Lactobacillus salivarius strain 01M14315 (Tjmoutinho/Lactobacillus): Tryptophan metabolism
Organism: Ligilactobacillus salivarius
3 reactions and 2 genes.
The model file names no subsystems; reactions are grouped by the subsystem or pathway that their identifiers have in BiGG, VMH, KEGG or MetaCyc, so a group may be only a fragment of its pathway.

1. rxn03366, EC 1.2.1.-
   H2O + NADP + 5-(2'-Formylethyl)-4,6-dihydroxypicolinate <-> NADPH + 2 H+ + 5-(2'-Carboxyethyl)-4,6-dihydroxypicolinate  (cytosol)
   Genes: 1624__SBML_DOTHSBML_DOT__peg_._139

2. rxn03365, EC 1.2.1.-
   H2O + NAD + 5-(2'-Formylethyl)-4,6-dihydroxypicolinate <-> NADH + 2 H+ + 5-(2'-Carboxyethyl)-4,6-dihydroxypicolinate  (cytosol)
   Genes: 1624__SBML_DOTHSBML_DOT__peg_._139

3. Indole-3-acetamide amidohydrolase, EC 3.5.1.4
   H2O + Indole-3-acetamide -> NH3 + Indoleacetate  (cytosol)
   Genes: 1624__SBML_DOTHSBML_DOT__peg_._1747